Reactions with no subsystem in an organism or community that the file does not name (part 94 of 119)
Subsystem of pcSecKmarx_NG (edkerk/pcSecYeastSpecies), a genome-scale metabolic model of an organism or community that the file does not name. It holds 17609 reactions and 738 genes.

15868. r_KLMA_50317_peptide_translation
   427 ATP + 854 H2O + 427 GTP + 14 Val-tRNA(Val) + 12 Ile-tRNA(Ile) + 19 Leu-tRNA(Leu) + 3 Trp-tRNA(Trp) + 4 Met-tRNA(Met) + 5 Cys-tRNA(Cys) + 4 His-tRNA(His) + 8 Tyr-tRNA(Tyr) + 10 Ala-tRNA(Ala) + 7 Asn-tRNA(Asn) + 8 Gln-tRNA(Gln) + 13 Gly-tRNA(Gly) + 11 Lys-tRNA(Lys) + 3 Phe-tRNA(Phe) + 4 Pro-tRNA(Pro) + 11 Ser-tRNA(Ser) + 6 Thr-tRNA(Thr) + 27 Asp-tRNA(Asp) + 13 s_0428 + 31 s_0748 → 854 H+ + 427 ADP + 854 phosphate + 427 GDP + 14 tRNA(Val), cytoplasmic + 12 tRNA(Ile), cytoplasmic + 19 tRNA(Leu), cytoplasmic + 3 tRNA(Trp), cytoplasmic + 4 tRNA(Met), cytoplasmic + 5 tRNA(Cys), cytoplasmic + 4 tRNA(His), cytoplasmic + 8 tRNA(Tyr), cytoplasmic + 10 tRNA(Ala), cytoplasmic + 7 tRNA(Asn), cytoplasmic + 8 tRNA(Gln), cytoplasmic + 13 tRNA(Gly), cytoplasmic + 11 tRNA(Lys), cytoplasmic + 3 tRNA(Phe), cytoplasmic + 4 tRNA(Pro), cytoplasmic + 11 tRNA(Ser), cytoplasmic + 6 tRNA(Thr), cytoplasmic + 27 tRNA(Asp), cytoplasmic + KLMA 50317 peptide + 13 s_1583 + 31 s_1591  (cytoplasm)

15869. r_KLMA_50327_peptide_translation
   1199 ATP + 2398 H2O + 1199 GTP + 49 Val-tRNA(Val) + 41 Ile-tRNA(Ile) + 64 Leu-tRNA(Leu) + 14 Trp-tRNA(Trp) + 14 Met-tRNA(Met) + 14 Cys-tRNA(Cys) + 12 His-tRNA(His) + 25 Tyr-tRNA(Tyr) + 40 Ala-tRNA(Ala) + 28 Asn-tRNA(Asn) + 15 Gln-tRNA(Gln) + 46 Gly-tRNA(Gly) + 31 Lys-tRNA(Lys) + 44 Phe-tRNA(Phe) + 20 Pro-tRNA(Pro) + 48 Ser-tRNA(Ser) + 30 Thr-tRNA(Thr) + 25 Asp-tRNA(Asp) + 14 s_0428 + 25 s_0748 → 2398 H+ + 1199 ADP + 2398 phosphate + 1199 GDP + 49 tRNA(Val), cytoplasmic + 41 tRNA(Ile), cytoplasmic + 64 tRNA(Leu), cytoplasmic + 14 tRNA(Trp), cytoplasmic + 14 tRNA(Met), cytoplasmic + 14 tRNA(Cys), cytoplasmic + 12 tRNA(His), cytoplasmic + 25 tRNA(Tyr), cytoplasmic + 40 tRNA(Ala), cytoplasmic + 28 tRNA(Asn), cytoplasmic + 15 tRNA(Gln), cytoplasmic + 46 tRNA(Gly), cytoplasmic + 31 tRNA(Lys), cytoplasmic + 44 tRNA(Phe), cytoplasmic + 20 tRNA(Pro), cytoplasmic + 48 tRNA(Ser), cytoplasmic + 30 tRNA(Thr), cytoplasmic + 25 tRNA(Asp), cytoplasmic + KLMA 50327 peptide + 14 s_1583 + 25 s_1591  (cytoplasm)

15870. r_KLMA_50328_peptide_translation
   1159 ATP + 2318 H2O + 1159 GTP + 36 Val-tRNA(Val) + 40 Ile-tRNA(Ile) + 54 Leu-tRNA(Leu) + 7 Trp-tRNA(Trp) + 13 Met-tRNA(Met) + 4 Cys-tRNA(Cys) + 12 His-tRNA(His) + 26 Tyr-tRNA(Tyr) + 40 Ala-tRNA(Ala) + 26 Asn-tRNA(Asn) + 19 Gln-tRNA(Gln) + 41 Gly-tRNA(Gly) + 39 Lys-tRNA(Lys) + 22 Phe-tRNA(Phe) + 33 Pro-tRNA(Pro) + 41 Ser-tRNA(Ser) + 35 Thr-tRNA(Thr) + 36 Asp-tRNA(Asp) + 17 s_0428 + 38 s_0748 → 2318 H+ + 1159 ADP + 2318 phosphate + 1159 GDP + 36 tRNA(Val), cytoplasmic + 40 tRNA(Ile), cytoplasmic + 54 tRNA(Leu), cytoplasmic + 7 tRNA(Trp), cytoplasmic + 13 tRNA(Met), cytoplasmic + 4 tRNA(Cys), cytoplasmic + 12 tRNA(His), cytoplasmic + 26 tRNA(Tyr), cytoplasmic + 40 tRNA(Ala), cytoplasmic + 26 tRNA(Asn), cytoplasmic + 19 tRNA(Gln), cytoplasmic + 41 tRNA(Gly), cytoplasmic + 39 tRNA(Lys), cytoplasmic + 22 tRNA(Phe), cytoplasmic + 33 tRNA(Pro), cytoplasmic + 41 tRNA(Ser), cytoplasmic + 35 tRNA(Thr), cytoplasmic + 36 tRNA(Asp), cytoplasmic + KLMA 50328 peptide + 17 s_1583 + 38 s_1591  (cytoplasm)

15871. r_KLMA_50332_peptide_translation
   1185 ATP + 2370 H2O + 1185 GTP + 46 Val-tRNA(Val) + 29 Ile-tRNA(Ile) + 55 Leu-tRNA(Leu) + 24 Trp-tRNA(Trp) + 14 Met-tRNA(Met) + 7 Cys-tRNA(Cys) + 8 His-tRNA(His) + 32 Tyr-tRNA(Tyr) + 39 Ala-tRNA(Ala) + 32 Asn-tRNA(Asn) + 16 Gln-tRNA(Gln) + 37 Gly-tRNA(Gly) + 40 Lys-tRNA(Lys) + 37 Phe-tRNA(Phe) + 15 Pro-tRNA(Pro) + 39 Ser-tRNA(Ser) + 33 Thr-tRNA(Thr) + 32 Asp-tRNA(Asp) + 26 s_0428 + 31 s_0748 → 2370 H+ + 1185 ADP + 2370 phosphate + 1185 GDP + 46 tRNA(Val), cytoplasmic + 29 tRNA(Ile), cytoplasmic + 55 tRNA(Leu), cytoplasmic + 24 tRNA(Trp), cytoplasmic + 14 tRNA(Met), cytoplasmic + 7 tRNA(Cys), cytoplasmic + 8 tRNA(His), cytoplasmic + 32 tRNA(Tyr), cytoplasmic + 39 tRNA(Ala), cytoplasmic + 32 tRNA(Asn), cytoplasmic + 16 tRNA(Gln), cytoplasmic + 37 tRNA(Gly), cytoplasmic + 40 tRNA(Lys), cytoplasmic + 37 tRNA(Phe), cytoplasmic + 15 tRNA(Pro), cytoplasmic + 39 tRNA(Ser), cytoplasmic + 33 tRNA(Thr), cytoplasmic + 32 tRNA(Asp), cytoplasmic + KLMA 50332 peptide + 26 s_1583 + 31 s_1591  (cytoplasm)

15872. r_KLMA_50333_peptide_translation
   2063 ATP + 4126 H2O + 2063 GTP + 67 Val-tRNA(Val) + 61 Ile-tRNA(Ile) + 115 Leu-tRNA(Leu) + 6 Trp-tRNA(Trp) + 22 Met-tRNA(Met) + 16 Cys-tRNA(Cys) + 28 His-tRNA(His) + 36 Tyr-tRNA(Tyr) + 74 Ala-tRNA(Ala) + 45 Asn-tRNA(Asn) + 44 Gln-tRNA(Gln) + 75 Gly-tRNA(Gly) + 57 Lys-tRNA(Lys) + 34 Phe-tRNA(Phe) + 61 Pro-tRNA(Pro) + 78 Ser-tRNA(Ser) + 59 Thr-tRNA(Thr) + 56 Asp-tRNA(Asp) + 43 s_0428 + 54 s_0748 → 4126 H+ + 2063 ADP + 4126 phosphate + 2063 GDP + 67 tRNA(Val), cytoplasmic + 61 tRNA(Ile), cytoplasmic + 115 tRNA(Leu), cytoplasmic + 6 tRNA(Trp), cytoplasmic + 22 tRNA(Met), cytoplasmic + 16 tRNA(Cys), cytoplasmic + 28 tRNA(His), cytoplasmic + 36 tRNA(Tyr), cytoplasmic + 74 tRNA(Ala), cytoplasmic + 45 tRNA(Asn), cytoplasmic + 44 tRNA(Gln), cytoplasmic + 75 tRNA(Gly), cytoplasmic + 57 tRNA(Lys), cytoplasmic + 34 tRNA(Phe), cytoplasmic + 61 tRNA(Pro), cytoplasmic + 78 tRNA(Ser), cytoplasmic + 59 tRNA(Thr), cytoplasmic + 56 tRNA(Asp), cytoplasmic + KLMA 50333 peptide + 43 s_1583 + 54 s_1591  (cytoplasm)

15873. r_KLMA_50345_peptide_translation
   755 ATP + 1510 H2O + 755 GTP + 27 Val-tRNA(Val) + 31 Ile-tRNA(Ile) + 35 Leu-tRNA(Leu) + Trp-tRNA(Trp) + 7 Met-tRNA(Met) + 8 Cys-tRNA(Cys) + 6 His-tRNA(His) + 16 Tyr-tRNA(Tyr) + 24 Ala-tRNA(Ala) + 18 Asn-tRNA(Asn) + 14 Gln-tRNA(Gln) + 32 Gly-tRNA(Gly) + 19 Lys-tRNA(Lys) + 10 Phe-tRNA(Phe) + 21 Pro-tRNA(Pro) + 30 Ser-tRNA(Ser) + 20 Thr-tRNA(Thr) + 16 Asp-tRNA(Asp) + 15 s_0428 + 27 s_0748 → 1510 H+ + 755 ADP + 1510 phosphate + 755 GDP + 27 tRNA(Val), cytoplasmic + 31 tRNA(Ile), cytoplasmic + 35 tRNA(Leu), cytoplasmic + tRNA(Trp), cytoplasmic + 7 tRNA(Met), cytoplasmic + 8 tRNA(Cys), cytoplasmic + 6 tRNA(His), cytoplasmic + 16 tRNA(Tyr), cytoplasmic + 24 tRNA(Ala), cytoplasmic + 18 tRNA(Asn), cytoplasmic + 14 tRNA(Gln), cytoplasmic + 32 tRNA(Gly), cytoplasmic + 19 tRNA(Lys), cytoplasmic + 10 tRNA(Phe), cytoplasmic + 21 tRNA(Pro), cytoplasmic + 30 tRNA(Ser), cytoplasmic + 20 tRNA(Thr), cytoplasmic + 16 tRNA(Asp), cytoplasmic + KLMA 50345 peptide + 15 s_1583 + 27 s_1591  (cytoplasm)

15874. r_KLMA_50347_peptide_translation
   1429 ATP + 2858 H2O + 1429 GTP + 45 Val-tRNA(Val) + 47 Ile-tRNA(Ile) + 72 Leu-tRNA(Leu) + 10 Trp-tRNA(Trp) + 21 Met-tRNA(Met) + 18 Cys-tRNA(Cys) + 14 His-tRNA(His) + 25 Tyr-tRNA(Tyr) + 48 Ala-tRNA(Ala) + 27 Asn-tRNA(Asn) + 26 Gln-tRNA(Gln) + 47 Gly-tRNA(Gly) + 33 Lys-tRNA(Lys) + 33 Phe-tRNA(Phe) + 32 Pro-tRNA(Pro) + 42 Ser-tRNA(Ser) + 39 Thr-tRNA(Thr) + 43 Asp-tRNA(Asp) + 46 s_0428 + 46 s_0748 → 2858 H+ + 1429 ADP + 2858 phosphate + 1429 GDP + 45 tRNA(Val), cytoplasmic + 47 tRNA(Ile), cytoplasmic + 72 tRNA(Leu), cytoplasmic + 10 tRNA(Trp), cytoplasmic + 21 tRNA(Met), cytoplasmic + 18 tRNA(Cys), cytoplasmic + 14 tRNA(His), cytoplasmic + 25 tRNA(Tyr), cytoplasmic + 48 tRNA(Ala), cytoplasmic + 27 tRNA(Asn), cytoplasmic + 26 tRNA(Gln), cytoplasmic + 47 tRNA(Gly), cytoplasmic + 33 tRNA(Lys), cytoplasmic + 33 tRNA(Phe), cytoplasmic + 32 tRNA(Pro), cytoplasmic + 42 tRNA(Ser), cytoplasmic + 39 tRNA(Thr), cytoplasmic + 43 tRNA(Asp), cytoplasmic + KLMA 50347 peptide + 46 s_1583 + 46 s_1591  (cytoplasm)

15875. r_KLMA_50349_peptide_translation
   1767 ATP + 3534 H2O + 1767 GTP + 58 Val-tRNA(Val) + 47 Ile-tRNA(Ile) + 96 Leu-tRNA(Leu) + 12 Trp-tRNA(Trp) + 21 Met-tRNA(Met) + 9 Cys-tRNA(Cys) + 15 His-tRNA(His) + 31 Tyr-tRNA(Tyr) + 54 Ala-tRNA(Ala) + 40 Asn-tRNA(Asn) + 33 Gln-tRNA(Gln) + 37 Gly-tRNA(Gly) + 67 Lys-tRNA(Lys) + 52 Phe-tRNA(Phe) + 30 Pro-tRNA(Pro) + 76 Ser-tRNA(Ser) + 55 Thr-tRNA(Thr) + 49 Asp-tRNA(Asp) + 25 s_0428 + 76 s_0748 → 3534 H+ + 1767 ADP + 3534 phosphate + 1767 GDP + 58 tRNA(Val), cytoplasmic + 47 tRNA(Ile), cytoplasmic + 96 tRNA(Leu), cytoplasmic + 12 tRNA(Trp), cytoplasmic + 21 tRNA(Met), cytoplasmic + 9 tRNA(Cys), cytoplasmic + 15 tRNA(His), cytoplasmic + 31 tRNA(Tyr), cytoplasmic + 54 tRNA(Ala), cytoplasmic + 40 tRNA(Asn), cytoplasmic + 33 tRNA(Gln), cytoplasmic + 37 tRNA(Gly), cytoplasmic + 67 tRNA(Lys), cytoplasmic + 52 tRNA(Phe), cytoplasmic + 30 tRNA(Pro), cytoplasmic + 76 tRNA(Ser), cytoplasmic + 55 tRNA(Thr), cytoplasmic + 49 tRNA(Asp), cytoplasmic + KLMA 50349 peptide + 25 s_1583 + 76 s_1591  (cytoplasm)

15876. r_KLMA_50360_peptide_translation
   1135 ATP + 2270 H2O + 1135 GTP + 51 Val-tRNA(Val) + 41 Ile-tRNA(Ile) + 41 Leu-tRNA(Leu) + 13 Trp-tRNA(Trp) + 21 Met-tRNA(Met) + 14 Cys-tRNA(Cys) + 4 His-tRNA(His) + 24 Tyr-tRNA(Tyr) + 41 Ala-tRNA(Ala) + 16 Asn-tRNA(Asn) + 16 Gln-tRNA(Gln) + 53 Gly-tRNA(Gly) + 27 Lys-tRNA(Lys) + 42 Phe-tRNA(Phe) + 19 Pro-tRNA(Pro) + 46 Ser-tRNA(Ser) + 37 Thr-tRNA(Thr) + 19 Asp-tRNA(Asp) + 18 s_0428 + 24 s_0748 → 2270 H+ + 1135 ADP + 2270 phosphate + 1135 GDP + 51 tRNA(Val), cytoplasmic + 41 tRNA(Ile), cytoplasmic + 41 tRNA(Leu), cytoplasmic + 13 tRNA(Trp), cytoplasmic + 21 tRNA(Met), cytoplasmic + 14 tRNA(Cys), cytoplasmic + 4 tRNA(His), cytoplasmic + 24 tRNA(Tyr), cytoplasmic + 41 tRNA(Ala), cytoplasmic + 16 tRNA(Asn), cytoplasmic + 16 tRNA(Gln), cytoplasmic + 53 tRNA(Gly), cytoplasmic + 27 tRNA(Lys), cytoplasmic + 42 tRNA(Phe), cytoplasmic + 19 tRNA(Pro), cytoplasmic + 46 tRNA(Ser), cytoplasmic + 37 tRNA(Thr), cytoplasmic + 19 tRNA(Asp), cytoplasmic + KLMA 50360 peptide + 18 s_1583 + 24 s_1591  (cytoplasm)

15877. r_KLMA_50361_peptide_translation
   1143 ATP + 2286 H2O + 1143 GTP + 49 Val-tRNA(Val) + 45 Ile-tRNA(Ile) + 39 Leu-tRNA(Leu) + 13 Trp-tRNA(Trp) + 22 Met-tRNA(Met) + 14 Cys-tRNA(Cys) + 7 His-tRNA(His) + 24 Tyr-tRNA(Tyr) + 45 Ala-tRNA(Ala) + 18 Asn-tRNA(Asn) + 16 Gln-tRNA(Gln) + 51 Gly-tRNA(Gly) + 26 Lys-tRNA(Lys) + 42 Phe-tRNA(Phe) + 19 Pro-tRNA(Pro) + 43 Ser-tRNA(Ser) + 36 Thr-tRNA(Thr) + 21 Asp-tRNA(Asp) + 20 s_0428 + 21 s_0748 → 2286 H+ + 1143 ADP + 2286 phosphate + 1143 GDP + 49 tRNA(Val), cytoplasmic + 45 tRNA(Ile), cytoplasmic + 39 tRNA(Leu), cytoplasmic + 13 tRNA(Trp), cytoplasmic + 22 tRNA(Met), cytoplasmic + 14 tRNA(Cys), cytoplasmic + 7 tRNA(His), cytoplasmic + 24 tRNA(Tyr), cytoplasmic + 45 tRNA(Ala), cytoplasmic + 18 tRNA(Asn), cytoplasmic + 16 tRNA(Gln), cytoplasmic + 51 tRNA(Gly), cytoplasmic + 26 tRNA(Lys), cytoplasmic + 42 tRNA(Phe), cytoplasmic + 19 tRNA(Pro), cytoplasmic + 43 tRNA(Ser), cytoplasmic + 36 tRNA(Thr), cytoplasmic + 21 tRNA(Asp), cytoplasmic + KLMA 50361 peptide + 20 s_1583 + 21 s_1591  (cytoplasm)

15878. r_KLMA_50362_peptide_translation
   867 ATP + 1734 H2O + 867 GTP + 44 Val-tRNA(Val) + 32 Ile-tRNA(Ile) + 36 Leu-tRNA(Leu) + 12 Trp-tRNA(Trp) + 17 Met-tRNA(Met) + 11 Cys-tRNA(Cys) + 4 His-tRNA(His) + 22 Tyr-tRNA(Tyr) + 28 Ala-tRNA(Ala) + 9 Asn-tRNA(Asn) + 11 Gln-tRNA(Gln) + 39 Gly-tRNA(Gly) + 20 Lys-tRNA(Lys) + 30 Phe-tRNA(Phe) + 15 Pro-tRNA(Pro) + 31 Ser-tRNA(Ser) + 26 Thr-tRNA(Thr) + 13 Asp-tRNA(Asp) + 17 s_0428 + 16 s_0748 → 1734 H+ + 867 ADP + 1734 phosphate + 867 GDP + 44 tRNA(Val), cytoplasmic + 32 tRNA(Ile), cytoplasmic + 36 tRNA(Leu), cytoplasmic + 12 tRNA(Trp), cytoplasmic + 17 tRNA(Met), cytoplasmic + 11 tRNA(Cys), cytoplasmic + 4 tRNA(His), cytoplasmic + 22 tRNA(Tyr), cytoplasmic + 28 tRNA(Ala), cytoplasmic + 9 tRNA(Asn), cytoplasmic + 11 tRNA(Gln), cytoplasmic + 39 tRNA(Gly), cytoplasmic + 20 tRNA(Lys), cytoplasmic + 30 tRNA(Phe), cytoplasmic + 15 tRNA(Pro), cytoplasmic + 31 tRNA(Ser), cytoplasmic + 26 tRNA(Thr), cytoplasmic + 13 tRNA(Asp), cytoplasmic + KLMA 50362 peptide + 17 s_1583 + 16 s_1591  (cytoplasm)

15879. r_KLMA_50363_peptide_translation
   1143 ATP + 2286 H2O + 1143 GTP + 44 Val-tRNA(Val) + 46 Ile-tRNA(Ile) + 39 Leu-tRNA(Leu) + 12 Trp-tRNA(Trp) + 21 Met-tRNA(Met) + 16 Cys-tRNA(Cys) + 7 His-tRNA(His) + 31 Tyr-tRNA(Tyr) + 40 Ala-tRNA(Ala) + 23 Asn-tRNA(Asn) + 15 Gln-tRNA(Gln) + 49 Gly-tRNA(Gly) + 24 Lys-tRNA(Lys) + 38 Phe-tRNA(Phe) + 18 Pro-tRNA(Pro) + 43 Ser-tRNA(Ser) + 35 Thr-tRNA(Thr) + 22 Asp-tRNA(Asp) + 24 s_0428 + 24 s_0748 → 2286 H+ + 1143 ADP + 2286 phosphate + 1143 GDP + 44 tRNA(Val), cytoplasmic + 46 tRNA(Ile), cytoplasmic + 39 tRNA(Leu), cytoplasmic + 12 tRNA(Trp), cytoplasmic + 21 tRNA(Met), cytoplasmic + 16 tRNA(Cys), cytoplasmic + 7 tRNA(His), cytoplasmic + 31 tRNA(Tyr), cytoplasmic + 40 tRNA(Ala), cytoplasmic + 23 tRNA(Asn), cytoplasmic + 15 tRNA(Gln), cytoplasmic + 49 tRNA(Gly), cytoplasmic + 24 tRNA(Lys), cytoplasmic + 38 tRNA(Phe), cytoplasmic + 18 tRNA(Pro), cytoplasmic + 43 tRNA(Ser), cytoplasmic + 35 tRNA(Thr), cytoplasmic + 22 tRNA(Asp), cytoplasmic + KLMA 50363 peptide + 24 s_1583 + 24 s_1591  (cytoplasm)

15880. r_KLMA_50364_peptide_translation
   1127 ATP + 2254 H2O + 1127 GTP + 48 Val-tRNA(Val) + 46 Ile-tRNA(Ile) + 47 Leu-tRNA(Leu) + 12 Trp-tRNA(Trp) + 20 Met-tRNA(Met) + 14 Cys-tRNA(Cys) + 9 His-tRNA(His) + 27 Tyr-tRNA(Tyr) + 32 Ala-tRNA(Ala) + 19 Asn-tRNA(Asn) + 12 Gln-tRNA(Gln) + 52 Gly-tRNA(Gly) + 27 Lys-tRNA(Lys) + 37 Phe-tRNA(Phe) + 17 Pro-tRNA(Pro) + 42 Ser-tRNA(Ser) + 34 Thr-tRNA(Thr) + 20 Asp-tRNA(Asp) + 24 s_0428 + 24 s_0748 → 2254 H+ + 1127 ADP + 2254 phosphate + 1127 GDP + 48 tRNA(Val), cytoplasmic + 46 tRNA(Ile), cytoplasmic + 47 tRNA(Leu), cytoplasmic + 12 tRNA(Trp), cytoplasmic + 20 tRNA(Met), cytoplasmic + 14 tRNA(Cys), cytoplasmic + 9 tRNA(His), cytoplasmic + 27 tRNA(Tyr), cytoplasmic + 32 tRNA(Ala), cytoplasmic + 19 tRNA(Asn), cytoplasmic + 12 tRNA(Gln), cytoplasmic + 52 tRNA(Gly), cytoplasmic + 27 tRNA(Lys), cytoplasmic + 37 tRNA(Phe), cytoplasmic + 17 tRNA(Pro), cytoplasmic + 42 tRNA(Ser), cytoplasmic + 34 tRNA(Thr), cytoplasmic + 20 tRNA(Asp), cytoplasmic + KLMA 50364 peptide + 24 s_1583 + 24 s_1591  (cytoplasm)

15881. r_KLMA_50368_peptide_translation
   3685 ATP + 7370 H2O + 3685 GTP + 81 Val-tRNA(Val) + 68 Ile-tRNA(Ile) + 149 Leu-tRNA(Leu) + 14 Trp-tRNA(Trp) + 36 Met-tRNA(Met) + 6 Cys-tRNA(Cys) + 26 His-tRNA(His) + 40 Tyr-tRNA(Tyr) + 130 Ala-tRNA(Ala) + 112 Asn-tRNA(Asn) + 176 Gln-tRNA(Gln) + 90 Gly-tRNA(Gly) + 109 Lys-tRNA(Lys) + 77 Phe-tRNA(Phe) + 190 Pro-tRNA(Pro) + 184 Ser-tRNA(Ser) + 105 Thr-tRNA(Thr) + 85 Asp-tRNA(Asp) + 57 s_0428 + 107 s_0748 → 7370 H+ + 3685 ADP + 7370 phosphate + 3685 GDP + 81 tRNA(Val), cytoplasmic + 68 tRNA(Ile), cytoplasmic + 149 tRNA(Leu), cytoplasmic + 14 tRNA(Trp), cytoplasmic + 36 tRNA(Met), cytoplasmic + 6 tRNA(Cys), cytoplasmic + 26 tRNA(His), cytoplasmic + 40 tRNA(Tyr), cytoplasmic + 130 tRNA(Ala), cytoplasmic + 112 tRNA(Asn), cytoplasmic + 176 tRNA(Gln), cytoplasmic + 90 tRNA(Gly), cytoplasmic + 109 tRNA(Lys), cytoplasmic + 77 tRNA(Phe), cytoplasmic + 190 tRNA(Pro), cytoplasmic + 184 tRNA(Ser), cytoplasmic + 105 tRNA(Thr), cytoplasmic + 85 tRNA(Asp), cytoplasmic + KLMA 50368 peptide + 57 s_1583 + 107 s_1591  (cytoplasm)

15882. r_KLMA_50381_peptide_translation
   1319 ATP + 2638 H2O + 1319 GTP + 26 Val-tRNA(Val) + 43 Ile-tRNA(Ile) + 58 Leu-tRNA(Leu) + 11 Trp-tRNA(Trp) + 23 Met-tRNA(Met) + 9 Cys-tRNA(Cys) + 20 His-tRNA(His) + 21 Tyr-tRNA(Tyr) + 22 Ala-tRNA(Ala) + 44 Asn-tRNA(Asn) + 21 Gln-tRNA(Gln) + 44 Gly-tRNA(Gly) + 49 Lys-tRNA(Lys) + 37 Phe-tRNA(Phe) + 29 Pro-tRNA(Pro) + 59 Ser-tRNA(Ser) + 29 Thr-tRNA(Thr) + 46 Asp-tRNA(Asp) + 25 s_0428 + 43 s_0748 → 2638 H+ + 1319 ADP + 2638 phosphate + 1319 GDP + 26 tRNA(Val), cytoplasmic + 43 tRNA(Ile), cytoplasmic + 58 tRNA(Leu), cytoplasmic + 11 tRNA(Trp), cytoplasmic + 23 tRNA(Met), cytoplasmic + 9 tRNA(Cys), cytoplasmic + 20 tRNA(His), cytoplasmic + 21 tRNA(Tyr), cytoplasmic + 22 tRNA(Ala), cytoplasmic + 44 tRNA(Asn), cytoplasmic + 21 tRNA(Gln), cytoplasmic + 44 tRNA(Gly), cytoplasmic + 49 tRNA(Lys), cytoplasmic + 37 tRNA(Phe), cytoplasmic + 29 tRNA(Pro), cytoplasmic + 59 tRNA(Ser), cytoplasmic + 29 tRNA(Thr), cytoplasmic + 46 tRNA(Asp), cytoplasmic + KLMA 50381 peptide + 25 s_1583 + 43 s_1591  (cytoplasm)

15883. r_KLMA_50384_peptide_translation
   867 ATP + 1734 H2O + 867 GTP + 27 Val-tRNA(Val) + 27 Ile-tRNA(Ile) + 35 Leu-tRNA(Leu) + 2 Trp-tRNA(Trp) + 9 Met-tRNA(Met) + 4 Cys-tRNA(Cys) + 13 His-tRNA(His) + 11 Tyr-tRNA(Tyr) + 35 Ala-tRNA(Ala) + 20 Asn-tRNA(Asn) + 10 Gln-tRNA(Gln) + 29 Gly-tRNA(Gly) + 34 Lys-tRNA(Lys) + 29 Phe-tRNA(Phe) + 26 Pro-tRNA(Pro) + 26 Ser-tRNA(Ser) + 17 Thr-tRNA(Thr) + 31 Asp-tRNA(Asp) + 12 s_0428 + 36 s_0748 → 1734 H+ + 867 ADP + 1734 phosphate + 867 GDP + 27 tRNA(Val), cytoplasmic + 27 tRNA(Ile), cytoplasmic + 35 tRNA(Leu), cytoplasmic + 2 tRNA(Trp), cytoplasmic + 9 tRNA(Met), cytoplasmic + 4 tRNA(Cys), cytoplasmic + 13 tRNA(His), cytoplasmic + 11 tRNA(Tyr), cytoplasmic + 35 tRNA(Ala), cytoplasmic + 20 tRNA(Asn), cytoplasmic + 10 tRNA(Gln), cytoplasmic + 29 tRNA(Gly), cytoplasmic + 34 tRNA(Lys), cytoplasmic + 29 tRNA(Phe), cytoplasmic + 26 tRNA(Pro), cytoplasmic + 26 tRNA(Ser), cytoplasmic + 17 tRNA(Thr), cytoplasmic + 31 tRNA(Asp), cytoplasmic + KLMA 50384 peptide + 12 s_1583 + 36 s_1591  (cytoplasm)

15884. r_KLMA_50389_peptide_translation
   1859 ATP + 3718 H2O + 1859 GTP + 65 Val-tRNA(Val) + 61 Ile-tRNA(Ile) + 84 Leu-tRNA(Leu) + 13 Trp-tRNA(Trp) + 16 Met-tRNA(Met) + 8 Cys-tRNA(Cys) + 25 His-tRNA(His) + 38 Tyr-tRNA(Tyr) + 40 Ala-tRNA(Ala) + 53 Asn-tRNA(Asn) + 28 Gln-tRNA(Gln) + 50 Gly-tRNA(Gly) + 74 Lys-tRNA(Lys) + 51 Phe-tRNA(Phe) + 30 Pro-tRNA(Pro) + 78 Ser-tRNA(Ser) + 44 Thr-tRNA(Thr) + 56 Asp-tRNA(Asp) + 44 s_0428 + 71 s_0748 → 3718 H+ + 1859 ADP + 3718 phosphate + 1859 GDP + 65 tRNA(Val), cytoplasmic + 61 tRNA(Ile), cytoplasmic + 84 tRNA(Leu), cytoplasmic + 13 tRNA(Trp), cytoplasmic + 16 tRNA(Met), cytoplasmic + 8 tRNA(Cys), cytoplasmic + 25 tRNA(His), cytoplasmic + 38 tRNA(Tyr), cytoplasmic + 40 tRNA(Ala), cytoplasmic + 53 tRNA(Asn), cytoplasmic + 28 tRNA(Gln), cytoplasmic + 50 tRNA(Gly), cytoplasmic + 74 tRNA(Lys), cytoplasmic + 51 tRNA(Phe), cytoplasmic + 30 tRNA(Pro), cytoplasmic + 78 tRNA(Ser), cytoplasmic + 44 tRNA(Thr), cytoplasmic + 56 tRNA(Asp), cytoplasmic + KLMA 50389 peptide + 44 s_1583 + 71 s_1591  (cytoplasm)

15885. r_KLMA_50390_peptide_translation
   871 ATP + 1742 H2O + 871 GTP + 39 Val-tRNA(Val) + 27 Ile-tRNA(Ile) + 40 Leu-tRNA(Leu) + 7 Trp-tRNA(Trp) + 4 Met-tRNA(Met) + 8 His-tRNA(His) + 20 Tyr-tRNA(Tyr) + 25 Ala-tRNA(Ala) + 23 Asn-tRNA(Asn) + 12 Gln-tRNA(Gln) + 22 Gly-tRNA(Gly) + 23 Lys-tRNA(Lys) + 28 Phe-tRNA(Phe) + 14 Pro-tRNA(Pro) + 40 Ser-tRNA(Ser) + 30 Thr-tRNA(Thr) + 27 Asp-tRNA(Asp) + 16 s_0428 + 30 s_0748 → 1742 H+ + 871 ADP + 1742 phosphate + 871 GDP + 39 tRNA(Val), cytoplasmic + 27 tRNA(Ile), cytoplasmic + 40 tRNA(Leu), cytoplasmic + 7 tRNA(Trp), cytoplasmic + 4 tRNA(Met), cytoplasmic + 8 tRNA(His), cytoplasmic + 20 tRNA(Tyr), cytoplasmic + 25 tRNA(Ala), cytoplasmic + 23 tRNA(Asn), cytoplasmic + 12 tRNA(Gln), cytoplasmic + 22 tRNA(Gly), cytoplasmic + 23 tRNA(Lys), cytoplasmic + 28 tRNA(Phe), cytoplasmic + 14 tRNA(Pro), cytoplasmic + 40 tRNA(Ser), cytoplasmic + 30 tRNA(Thr), cytoplasmic + 27 tRNA(Asp), cytoplasmic + KLMA 50390 peptide + 16 s_1583 + 30 s_1591  (cytoplasm)

15886. r_KLMA_50396_peptide_translation
   741 ATP + 1482 H2O + 741 GTP + 27 Val-tRNA(Val) + 22 Ile-tRNA(Ile) + 39 Leu-tRNA(Leu) + 4 Trp-tRNA(Trp) + 10 Met-tRNA(Met) + 4 Cys-tRNA(Cys) + 10 His-tRNA(His) + 19 Tyr-tRNA(Tyr) + 22 Ala-tRNA(Ala) + 13 Asn-tRNA(Asn) + 11 Gln-tRNA(Gln) + 33 Gly-tRNA(Gly) + 22 Lys-tRNA(Lys) + 15 Phe-tRNA(Phe) + 18 Pro-tRNA(Pro) + 34 Ser-tRNA(Ser) + 24 Thr-tRNA(Thr) + 13 Asp-tRNA(Asp) + 14 s_0428 + 16 s_0748 → 1482 H+ + 741 ADP + 1482 phosphate + 741 GDP + 27 tRNA(Val), cytoplasmic + 22 tRNA(Ile), cytoplasmic + 39 tRNA(Leu), cytoplasmic + 4 tRNA(Trp), cytoplasmic + 10 tRNA(Met), cytoplasmic + 4 tRNA(Cys), cytoplasmic + 10 tRNA(His), cytoplasmic + 19 tRNA(Tyr), cytoplasmic + 22 tRNA(Ala), cytoplasmic + 13 tRNA(Asn), cytoplasmic + 11 tRNA(Gln), cytoplasmic + 33 tRNA(Gly), cytoplasmic + 22 tRNA(Lys), cytoplasmic + 15 tRNA(Phe), cytoplasmic + 18 tRNA(Pro), cytoplasmic + 34 tRNA(Ser), cytoplasmic + 24 tRNA(Thr), cytoplasmic + 13 tRNA(Asp), cytoplasmic + KLMA 50396 peptide + 14 s_1583 + 16 s_1591  (cytoplasm)

15887. r_KLMA_50402_peptide_translation
   1161 ATP + 2322 H2O + 1161 GTP + 47 Val-tRNA(Val) + 30 Ile-tRNA(Ile) + 44 Leu-tRNA(Leu) + 8 Trp-tRNA(Trp) + 10 Met-tRNA(Met) + 13 Cys-tRNA(Cys) + 10 His-tRNA(His) + 16 Tyr-tRNA(Tyr) + 39 Ala-tRNA(Ala) + 22 Asn-tRNA(Asn) + 19 Gln-tRNA(Gln) + 31 Gly-tRNA(Gly) + 43 Lys-tRNA(Lys) + 28 Phe-tRNA(Phe) + 31 Pro-tRNA(Pro) + 52 Ser-tRNA(Ser) + 30 Thr-tRNA(Thr) + 36 Asp-tRNA(Asp) + 23 s_0428 + 48 s_0748 → 2322 H+ + 1161 ADP + 2322 phosphate + 1161 GDP + 47 tRNA(Val), cytoplasmic + 30 tRNA(Ile), cytoplasmic + 44 tRNA(Leu), cytoplasmic + 8 tRNA(Trp), cytoplasmic + 10 tRNA(Met), cytoplasmic + 13 tRNA(Cys), cytoplasmic + 10 tRNA(His), cytoplasmic + 16 tRNA(Tyr), cytoplasmic + 39 tRNA(Ala), cytoplasmic + 22 tRNA(Asn), cytoplasmic + 19 tRNA(Gln), cytoplasmic + 31 tRNA(Gly), cytoplasmic + 43 tRNA(Lys), cytoplasmic + 28 tRNA(Phe), cytoplasmic + 31 tRNA(Pro), cytoplasmic + 52 tRNA(Ser), cytoplasmic + 30 tRNA(Thr), cytoplasmic + 36 tRNA(Asp), cytoplasmic + KLMA 50402 peptide + 23 s_1583 + 48 s_1591  (cytoplasm)

15888. r_KLMA_50412_peptide_translation
   481 ATP + 962 H2O + 481 GTP + 13 Val-tRNA(Val) + 13 Ile-tRNA(Ile) + 28 Leu-tRNA(Leu) + 2 Trp-tRNA(Trp) + 4 Met-tRNA(Met) + 3 Cys-tRNA(Cys) + 7 His-tRNA(His) + 12 Tyr-tRNA(Tyr) + 15 Ala-tRNA(Ala) + 12 Asn-tRNA(Asn) + 7 Gln-tRNA(Gln) + 8 Gly-tRNA(Gly) + 20 Lys-tRNA(Lys) + 13 Phe-tRNA(Phe) + 15 Pro-tRNA(Pro) + 15 Ser-tRNA(Ser) + 7 Thr-tRNA(Thr) + 19 Asp-tRNA(Asp) + 11 s_0428 + 16 s_0748 → 962 H+ + 481 ADP + 962 phosphate + 481 GDP + 13 tRNA(Val), cytoplasmic + 13 tRNA(Ile), cytoplasmic + 28 tRNA(Leu), cytoplasmic + 2 tRNA(Trp), cytoplasmic + 4 tRNA(Met), cytoplasmic + 3 tRNA(Cys), cytoplasmic + 7 tRNA(His), cytoplasmic + 12 tRNA(Tyr), cytoplasmic + 15 tRNA(Ala), cytoplasmic + 12 tRNA(Asn), cytoplasmic + 7 tRNA(Gln), cytoplasmic + 8 tRNA(Gly), cytoplasmic + 20 tRNA(Lys), cytoplasmic + 13 tRNA(Phe), cytoplasmic + 15 tRNA(Pro), cytoplasmic + 15 tRNA(Ser), cytoplasmic + 7 tRNA(Thr), cytoplasmic + 19 tRNA(Asp), cytoplasmic + KLMA 50412 peptide + 11 s_1583 + 16 s_1591  (cytoplasm)

15889. r_KLMA_50419_peptide_translation
   1101 ATP + 2202 H2O + 1101 GTP + 29 Val-tRNA(Val) + 27 Ile-tRNA(Ile) + 34 Leu-tRNA(Leu) + 6 Trp-tRNA(Trp) + 11 Met-tRNA(Met) + 8 Cys-tRNA(Cys) + 21 His-tRNA(His) + 30 Tyr-tRNA(Tyr) + 34 Ala-tRNA(Ala) + 30 Asn-tRNA(Asn) + 25 Gln-tRNA(Gln) + 39 Gly-tRNA(Gly) + 33 Lys-tRNA(Lys) + 31 Phe-tRNA(Phe) + 38 Pro-tRNA(Pro) + 31 Ser-tRNA(Ser) + 33 Thr-tRNA(Thr) + 27 Asp-tRNA(Asp) + 23 s_0428 + 40 s_0748 → 2202 H+ + 1101 ADP + 2202 phosphate + 1101 GDP + 29 tRNA(Val), cytoplasmic + 27 tRNA(Ile), cytoplasmic + 34 tRNA(Leu), cytoplasmic + 6 tRNA(Trp), cytoplasmic + 11 tRNA(Met), cytoplasmic + 8 tRNA(Cys), cytoplasmic + 21 tRNA(His), cytoplasmic + 30 tRNA(Tyr), cytoplasmic + 34 tRNA(Ala), cytoplasmic + 30 tRNA(Asn), cytoplasmic + 25 tRNA(Gln), cytoplasmic + 39 tRNA(Gly), cytoplasmic + 33 tRNA(Lys), cytoplasmic + 31 tRNA(Phe), cytoplasmic + 38 tRNA(Pro), cytoplasmic + 31 tRNA(Ser), cytoplasmic + 33 tRNA(Thr), cytoplasmic + 27 tRNA(Asp), cytoplasmic + KLMA 50419 peptide + 23 s_1583 + 40 s_1591  (cytoplasm)

15890. r_KLMA_50431_peptide_translation
   2205 ATP + 4410 H2O + 2205 GTP + 74 Val-tRNA(Val) + 65 Ile-tRNA(Ile) + 93 Leu-tRNA(Leu) + 23 Trp-tRNA(Trp) + 16 Met-tRNA(Met) + 13 Cys-tRNA(Cys) + 22 His-tRNA(His) + 34 Tyr-tRNA(Tyr) + 87 Ala-tRNA(Ala) + 48 Asn-tRNA(Asn) + 41 Gln-tRNA(Gln) + 60 Gly-tRNA(Gly) + 110 Lys-tRNA(Lys) + 46 Phe-tRNA(Phe) + 48 Pro-tRNA(Pro) + 66 Ser-tRNA(Ser) + 56 Thr-tRNA(Thr) + 63 Asp-tRNA(Asp) + 38 s_0428 + 99 s_0748 → 4410 H+ + 2205 ADP + 4410 phosphate + 2205 GDP + 74 tRNA(Val), cytoplasmic + 65 tRNA(Ile), cytoplasmic + 93 tRNA(Leu), cytoplasmic + 23 tRNA(Trp), cytoplasmic + 16 tRNA(Met), cytoplasmic + 13 tRNA(Cys), cytoplasmic + 22 tRNA(His), cytoplasmic + 34 tRNA(Tyr), cytoplasmic + 87 tRNA(Ala), cytoplasmic + 48 tRNA(Asn), cytoplasmic + 41 tRNA(Gln), cytoplasmic + 60 tRNA(Gly), cytoplasmic + 110 tRNA(Lys), cytoplasmic + 46 tRNA(Phe), cytoplasmic + 48 tRNA(Pro), cytoplasmic + 66 tRNA(Ser), cytoplasmic + 56 tRNA(Thr), cytoplasmic + 63 tRNA(Asp), cytoplasmic + KLMA 50431 peptide + 38 s_1583 + 99 s_1591  (cytoplasm)

15891. r_KLMA_50433_peptide_translation
   633 ATP + 1266 H2O + 633 GTP + 31 Val-tRNA(Val) + 18 Ile-tRNA(Ile) + 30 Leu-tRNA(Leu) + 4 Trp-tRNA(Trp) + 12 Met-tRNA(Met) + 3 Cys-tRNA(Cys) + 4 His-tRNA(His) + 13 Tyr-tRNA(Tyr) + 20 Ala-tRNA(Ala) + 10 Asn-tRNA(Asn) + 12 Gln-tRNA(Gln) + 22 Gly-tRNA(Gly) + 16 Lys-tRNA(Lys) + 8 Phe-tRNA(Phe) + 11 Pro-tRNA(Pro) + 30 Ser-tRNA(Ser) + 30 Thr-tRNA(Thr) + 8 Asp-tRNA(Asp) + 19 s_0428 + 15 s_0748 → 1266 H+ + 633 ADP + 1266 phosphate + 633 GDP + 31 tRNA(Val), cytoplasmic + 18 tRNA(Ile), cytoplasmic + 30 tRNA(Leu), cytoplasmic + 4 tRNA(Trp), cytoplasmic + 12 tRNA(Met), cytoplasmic + 3 tRNA(Cys), cytoplasmic + 4 tRNA(His), cytoplasmic + 13 tRNA(Tyr), cytoplasmic + 20 tRNA(Ala), cytoplasmic + 10 tRNA(Asn), cytoplasmic + 12 tRNA(Gln), cytoplasmic + 22 tRNA(Gly), cytoplasmic + 16 tRNA(Lys), cytoplasmic + 8 tRNA(Phe), cytoplasmic + 11 tRNA(Pro), cytoplasmic + 30 tRNA(Ser), cytoplasmic + 30 tRNA(Thr), cytoplasmic + 8 tRNA(Asp), cytoplasmic + KLMA 50433 peptide + 19 s_1583 + 15 s_1591  (cytoplasm)

15892. r_KLMA_50434_peptide_translation
   473 ATP + 946 H2O + 473 GTP + 18 Val-tRNA(Val) + 14 Ile-tRNA(Ile) + 29 Leu-tRNA(Leu) + 5 Trp-tRNA(Trp) + 12 Met-tRNA(Met) + 5 Cys-tRNA(Cys) + 6 His-tRNA(His) + 13 Tyr-tRNA(Tyr) + 24 Ala-tRNA(Ala) + 8 Asn-tRNA(Asn) + 10 Gln-tRNA(Gln) + 12 Gly-tRNA(Gly) + 14 Lys-tRNA(Lys) + 9 Phe-tRNA(Phe) + 7 Pro-tRNA(Pro) + 16 Ser-tRNA(Ser) + 12 Thr-tRNA(Thr) + 7 Asp-tRNA(Asp) + 8 s_0428 + 7 s_0748 → 946 H+ + 473 ADP + 946 phosphate + 473 GDP + 18 tRNA(Val), cytoplasmic + 14 tRNA(Ile), cytoplasmic + 29 tRNA(Leu), cytoplasmic + 5 tRNA(Trp), cytoplasmic + 12 tRNA(Met), cytoplasmic + 5 tRNA(Cys), cytoplasmic + 6 tRNA(His), cytoplasmic + 13 tRNA(Tyr), cytoplasmic + 24 tRNA(Ala), cytoplasmic + 8 tRNA(Asn), cytoplasmic + 10 tRNA(Gln), cytoplasmic + 12 tRNA(Gly), cytoplasmic + 14 tRNA(Lys), cytoplasmic + 9 tRNA(Phe), cytoplasmic + 7 tRNA(Pro), cytoplasmic + 16 tRNA(Ser), cytoplasmic + 12 tRNA(Thr), cytoplasmic + 7 tRNA(Asp), cytoplasmic + KLMA 50434 peptide + 8 s_1583 + 7 s_1591  (cytoplasm)

15893. r_KLMA_50447_peptide_translation
   167 ATP + 334 H2O + 167 GTP + 11 Val-tRNA(Val) + 3 Ile-tRNA(Ile) + 6 Leu-tRNA(Leu) + 6 Met-tRNA(Met) + 2 Tyr-tRNA(Tyr) + 10 Ala-tRNA(Ala) + 2 Asn-tRNA(Asn) + 2 Gln-tRNA(Gln) + 4 Gly-tRNA(Gly) + 5 Lys-tRNA(Lys) + 5 Phe-tRNA(Phe) + 3 Pro-tRNA(Pro) + 7 Ser-tRNA(Ser) + 7 Thr-tRNA(Thr) + 4 Asp-tRNA(Asp) + s_0428 + 5 s_0748 → 334 H+ + 167 ADP + 334 phosphate + 167 GDP + 11 tRNA(Val), cytoplasmic + 3 tRNA(Ile), cytoplasmic + 6 tRNA(Leu), cytoplasmic + 6 tRNA(Met), cytoplasmic + 2 tRNA(Tyr), cytoplasmic + 10 tRNA(Ala), cytoplasmic + 2 tRNA(Asn), cytoplasmic + 2 tRNA(Gln), cytoplasmic + 4 tRNA(Gly), cytoplasmic + 5 tRNA(Lys), cytoplasmic + 5 tRNA(Phe), cytoplasmic + 3 tRNA(Pro), cytoplasmic + 7 tRNA(Ser), cytoplasmic + 7 tRNA(Thr), cytoplasmic + 4 tRNA(Asp), cytoplasmic + KLMA 50447 peptide + s_1583 + 5 s_1591  (cytoplasm)

15894. r_KLMA_50452_peptide_translation
   827 ATP + 1654 H2O + 827 GTP + 28 Val-tRNA(Val) + 33 Ile-tRNA(Ile) + 43 Leu-tRNA(Leu) + Trp-tRNA(Trp) + 6 Met-tRNA(Met) + 5 Cys-tRNA(Cys) + 7 His-tRNA(His) + 13 Tyr-tRNA(Tyr) + 27 Ala-tRNA(Ala) + 17 Asn-tRNA(Asn) + 15 Gln-tRNA(Gln) + 24 Gly-tRNA(Gly) + 27 Lys-tRNA(Lys) + 18 Phe-tRNA(Phe) + 19 Pro-tRNA(Pro) + 37 Ser-tRNA(Ser) + 27 Thr-tRNA(Thr) + 31 Asp-tRNA(Asp) + 17 s_0428 + 18 s_0748 → 1654 H+ + 827 ADP + 1654 phosphate + 827 GDP + 28 tRNA(Val), cytoplasmic + 33 tRNA(Ile), cytoplasmic + 43 tRNA(Leu), cytoplasmic + tRNA(Trp), cytoplasmic + 6 tRNA(Met), cytoplasmic + 5 tRNA(Cys), cytoplasmic + 7 tRNA(His), cytoplasmic + 13 tRNA(Tyr), cytoplasmic + 27 tRNA(Ala), cytoplasmic + 17 tRNA(Asn), cytoplasmic + 15 tRNA(Gln), cytoplasmic + 24 tRNA(Gly), cytoplasmic + 27 tRNA(Lys), cytoplasmic + 18 tRNA(Phe), cytoplasmic + 19 tRNA(Pro), cytoplasmic + 37 tRNA(Ser), cytoplasmic + 27 tRNA(Thr), cytoplasmic + 31 tRNA(Asp), cytoplasmic + KLMA 50452 peptide + 17 s_1583 + 18 s_1591  (cytoplasm)

15895. r_KLMA_50459_peptide_translation
   299 ATP + 598 H2O + 299 GTP + 14 Val-tRNA(Val) + 11 Ile-tRNA(Ile) + 8 Leu-tRNA(Leu) + 2 Met-tRNA(Met) + Cys-tRNA(Cys) + 2 His-tRNA(His) + 4 Tyr-tRNA(Tyr) + 14 Ala-tRNA(Ala) + 4 Asn-tRNA(Asn) + 8 Gln-tRNA(Gln) + 18 Gly-tRNA(Gly) + 7 Lys-tRNA(Lys) + 4 Phe-tRNA(Phe) + 5 Pro-tRNA(Pro) + 10 Ser-tRNA(Ser) + 11 Thr-tRNA(Thr) + 10 Asp-tRNA(Asp) + 9 s_0428 + 7 s_0748 → 598 H+ + 299 ADP + 598 phosphate + 299 GDP + 14 tRNA(Val), cytoplasmic + 11 tRNA(Ile), cytoplasmic + 8 tRNA(Leu), cytoplasmic + 2 tRNA(Met), cytoplasmic + tRNA(Cys), cytoplasmic + 2 tRNA(His), cytoplasmic + 4 tRNA(Tyr), cytoplasmic + 14 tRNA(Ala), cytoplasmic + 4 tRNA(Asn), cytoplasmic + 8 tRNA(Gln), cytoplasmic + 18 tRNA(Gly), cytoplasmic + 7 tRNA(Lys), cytoplasmic + 4 tRNA(Phe), cytoplasmic + 5 tRNA(Pro), cytoplasmic + 10 tRNA(Ser), cytoplasmic + 11 tRNA(Thr), cytoplasmic + 10 tRNA(Asp), cytoplasmic + KLMA 50459 peptide + 9 s_1583 + 7 s_1591  (cytoplasm)

15896. r_KLMA_50467_peptide_translation
   477 ATP + 954 H2O + 477 GTP + 27 Val-tRNA(Val) + 23 Ile-tRNA(Ile) + 13 Leu-tRNA(Leu) + Trp-tRNA(Trp) + 4 Met-tRNA(Met) + 3 Cys-tRNA(Cys) + 7 His-tRNA(His) + 5 Tyr-tRNA(Tyr) + 12 Ala-tRNA(Ala) + 8 Asn-tRNA(Asn) + 8 Gln-tRNA(Gln) + 21 Gly-tRNA(Gly) + 17 Lys-tRNA(Lys) + 9 Phe-tRNA(Phe) + 5 Pro-tRNA(Pro) + 19 Ser-tRNA(Ser) + 17 Thr-tRNA(Thr) + 16 Asp-tRNA(Asp) + 6 s_0428 + 17 s_0748 → 954 H+ + 477 ADP + 954 phosphate + 477 GDP + 27 tRNA(Val), cytoplasmic + 23 tRNA(Ile), cytoplasmic + 13 tRNA(Leu), cytoplasmic + tRNA(Trp), cytoplasmic + 4 tRNA(Met), cytoplasmic + 3 tRNA(Cys), cytoplasmic + 7 tRNA(His), cytoplasmic + 5 tRNA(Tyr), cytoplasmic + 12 tRNA(Ala), cytoplasmic + 8 tRNA(Asn), cytoplasmic + 8 tRNA(Gln), cytoplasmic + 21 tRNA(Gly), cytoplasmic + 17 tRNA(Lys), cytoplasmic + 9 tRNA(Phe), cytoplasmic + 5 tRNA(Pro), cytoplasmic + 19 tRNA(Ser), cytoplasmic + 17 tRNA(Thr), cytoplasmic + 16 tRNA(Asp), cytoplasmic + KLMA 50467 peptide + 6 s_1583 + 17 s_1591  (cytoplasm)

15897. r_KLMA_50469_peptide_translation
   347 ATP + 694 H2O + 347 GTP + 13 Val-tRNA(Val) + 6 Ile-tRNA(Ile) + 22 Leu-tRNA(Leu) + Trp-tRNA(Trp) + 6 Met-tRNA(Met) + 3 His-tRNA(His) + 5 Tyr-tRNA(Tyr) + 7 Ala-tRNA(Ala) + 5 Asn-tRNA(Asn) + 6 Gln-tRNA(Gln) + 10 Gly-tRNA(Gly) + 27 Lys-tRNA(Lys) + 3 Phe-tRNA(Phe) + Pro-tRNA(Pro) + 13 Ser-tRNA(Ser) + 11 Thr-tRNA(Thr) + 9 Asp-tRNA(Asp) + 7 s_0428 + 18 s_0748 → 694 H+ + 347 ADP + 694 phosphate + 347 GDP + 13 tRNA(Val), cytoplasmic + 6 tRNA(Ile), cytoplasmic + 22 tRNA(Leu), cytoplasmic + tRNA(Trp), cytoplasmic + 6 tRNA(Met), cytoplasmic + 3 tRNA(His), cytoplasmic + 5 tRNA(Tyr), cytoplasmic + 7 tRNA(Ala), cytoplasmic + 5 tRNA(Asn), cytoplasmic + 6 tRNA(Gln), cytoplasmic + 10 tRNA(Gly), cytoplasmic + 27 tRNA(Lys), cytoplasmic + 3 tRNA(Phe), cytoplasmic + tRNA(Pro), cytoplasmic + 13 tRNA(Ser), cytoplasmic + 11 tRNA(Thr), cytoplasmic + 9 tRNA(Asp), cytoplasmic + KLMA 50469 peptide + 7 s_1583 + 18 s_1591  (cytoplasm)

15898. r_KLMA_50471_peptide_translation
   2067 ATP + 4134 H2O + 2067 GTP + 80 Val-tRNA(Val) + 66 Ile-tRNA(Ile) + 103 Leu-tRNA(Leu) + 9 Trp-tRNA(Trp) + 7 Met-tRNA(Met) + 3 Cys-tRNA(Cys) + 9 His-tRNA(His) + 42 Tyr-tRNA(Tyr) + 73 Ala-tRNA(Ala) + 60 Asn-tRNA(Asn) + 36 Gln-tRNA(Gln) + 54 Gly-tRNA(Gly) + 69 Lys-tRNA(Lys) + 54 Phe-tRNA(Phe) + 46 Pro-tRNA(Pro) + 86 Ser-tRNA(Ser) + 55 Thr-tRNA(Thr) + 60 Asp-tRNA(Asp) + 39 s_0428 + 82 s_0748 → 4134 H+ + 2067 ADP + 4134 phosphate + 2067 GDP + 80 tRNA(Val), cytoplasmic + 66 tRNA(Ile), cytoplasmic + 103 tRNA(Leu), cytoplasmic + 9 tRNA(Trp), cytoplasmic + 7 tRNA(Met), cytoplasmic + 3 tRNA(Cys), cytoplasmic + 9 tRNA(His), cytoplasmic + 42 tRNA(Tyr), cytoplasmic + 73 tRNA(Ala), cytoplasmic + 60 tRNA(Asn), cytoplasmic + 36 tRNA(Gln), cytoplasmic + 54 tRNA(Gly), cytoplasmic + 69 tRNA(Lys), cytoplasmic + 54 tRNA(Phe), cytoplasmic + 46 tRNA(Pro), cytoplasmic + 86 tRNA(Ser), cytoplasmic + 55 tRNA(Thr), cytoplasmic + 60 tRNA(Asp), cytoplasmic + KLMA 50471 peptide + 39 s_1583 + 82 s_1591  (cytoplasm)

15899. r_KLMA_50477_peptide_translation
   521 ATP + 1042 H2O + 521 GTP + 27 Val-tRNA(Val) + 10 Ile-tRNA(Ile) + 29 Leu-tRNA(Leu) + 6 Trp-tRNA(Trp) + 3 Met-tRNA(Met) + 10 Cys-tRNA(Cys) + 6 His-tRNA(His) + 9 Tyr-tRNA(Tyr) + 13 Ala-tRNA(Ala) + 14 Asn-tRNA(Asn) + 12 Gln-tRNA(Gln) + 18 Gly-tRNA(Gly) + 21 Lys-tRNA(Lys) + 9 Phe-tRNA(Phe) + 5 Pro-tRNA(Pro) + 15 Ser-tRNA(Ser) + 14 Thr-tRNA(Thr) + 21 Asp-tRNA(Asp) + 6 s_0428 + 12 s_0748 → 1042 H+ + 521 ADP + 1042 phosphate + 521 GDP + 27 tRNA(Val), cytoplasmic + 10 tRNA(Ile), cytoplasmic + 29 tRNA(Leu), cytoplasmic + 6 tRNA(Trp), cytoplasmic + 3 tRNA(Met), cytoplasmic + 10 tRNA(Cys), cytoplasmic + 6 tRNA(His), cytoplasmic + 9 tRNA(Tyr), cytoplasmic + 13 tRNA(Ala), cytoplasmic + 14 tRNA(Asn), cytoplasmic + 12 tRNA(Gln), cytoplasmic + 18 tRNA(Gly), cytoplasmic + 21 tRNA(Lys), cytoplasmic + 9 tRNA(Phe), cytoplasmic + 5 tRNA(Pro), cytoplasmic + 15 tRNA(Ser), cytoplasmic + 14 tRNA(Thr), cytoplasmic + 21 tRNA(Asp), cytoplasmic + KLMA 50477 peptide + 6 s_1583 + 12 s_1591  (cytoplasm)

15900. r_KLMA_50482_peptide_translation
   341 ATP + 682 H2O + 341 GTP + 18 Val-tRNA(Val) + 13 Ile-tRNA(Ile) + 17 Leu-tRNA(Leu) + 2 Trp-tRNA(Trp) + 4 Met-tRNA(Met) + 2 Cys-tRNA(Cys) + 2 His-tRNA(His) + 2 Tyr-tRNA(Tyr) + 17 Ala-tRNA(Ala) + 9 Asn-tRNA(Asn) + 2 Gln-tRNA(Gln) + 13 Gly-tRNA(Gly) + 5 Lys-tRNA(Lys) + 19 Phe-tRNA(Phe) + 2 Pro-tRNA(Pro) + 16 Ser-tRNA(Ser) + 11 Thr-tRNA(Thr) + 4 Asp-tRNA(Asp) + 11 s_0428 + s_0748 → 682 H+ + 341 ADP + 682 phosphate + 341 GDP + 18 tRNA(Val), cytoplasmic + 13 tRNA(Ile), cytoplasmic + 17 tRNA(Leu), cytoplasmic + 2 tRNA(Trp), cytoplasmic + 4 tRNA(Met), cytoplasmic + 2 tRNA(Cys), cytoplasmic + 2 tRNA(His), cytoplasmic + 2 tRNA(Tyr), cytoplasmic + 17 tRNA(Ala), cytoplasmic + 9 tRNA(Asn), cytoplasmic + 2 tRNA(Gln), cytoplasmic + 13 tRNA(Gly), cytoplasmic + 5 tRNA(Lys), cytoplasmic + 19 tRNA(Phe), cytoplasmic + 2 tRNA(Pro), cytoplasmic + 16 tRNA(Ser), cytoplasmic + 11 tRNA(Thr), cytoplasmic + 4 tRNA(Asp), cytoplasmic + KLMA 50482 peptide + 11 s_1583 + s_1591  (cytoplasm)

15901. r_KLMA_50488_peptide_translation
   1063 ATP + 2126 H2O + 1063 GTP + 41 Val-tRNA(Val) + 33 Ile-tRNA(Ile) + 48 Leu-tRNA(Leu) + 4 Trp-tRNA(Trp) + 12 Met-tRNA(Met) + 5 Cys-tRNA(Cys) + 6 His-tRNA(His) + 22 Tyr-tRNA(Tyr) + 43 Ala-tRNA(Ala) + 38 Asn-tRNA(Asn) + 14 Gln-tRNA(Gln) + 32 Gly-tRNA(Gly) + 36 Lys-tRNA(Lys) + 24 Phe-tRNA(Phe) + 22 Pro-tRNA(Pro) + 38 Ser-tRNA(Ser) + 23 Thr-tRNA(Thr) + 37 Asp-tRNA(Asp) + 21 s_0428 + 32 s_0748 → 2126 H+ + 1063 ADP + 2126 phosphate + 1063 GDP + 41 tRNA(Val), cytoplasmic + 33 tRNA(Ile), cytoplasmic + 48 tRNA(Leu), cytoplasmic + 4 tRNA(Trp), cytoplasmic + 12 tRNA(Met), cytoplasmic + 5 tRNA(Cys), cytoplasmic + 6 tRNA(His), cytoplasmic + 22 tRNA(Tyr), cytoplasmic + 43 tRNA(Ala), cytoplasmic + 38 tRNA(Asn), cytoplasmic + 14 tRNA(Gln), cytoplasmic + 32 tRNA(Gly), cytoplasmic + 36 tRNA(Lys), cytoplasmic + 24 tRNA(Phe), cytoplasmic + 22 tRNA(Pro), cytoplasmic + 38 tRNA(Ser), cytoplasmic + 23 tRNA(Thr), cytoplasmic + 37 tRNA(Asp), cytoplasmic + KLMA 50488 peptide + 21 s_1583 + 32 s_1591  (cytoplasm)

15902. r_KLMA_50492_peptide_translation
   1081 ATP + 2162 H2O + 1081 GTP + 35 Val-tRNA(Val) + 34 Ile-tRNA(Ile) + 56 Leu-tRNA(Leu) + 11 Trp-tRNA(Trp) + 10 Met-tRNA(Met) + 3 Cys-tRNA(Cys) + 14 His-tRNA(His) + 22 Tyr-tRNA(Tyr) + 21 Ala-tRNA(Ala) + 26 Asn-tRNA(Asn) + 23 Gln-tRNA(Gln) + 24 Gly-tRNA(Gly) + 34 Lys-tRNA(Lys) + 18 Phe-tRNA(Phe) + 28 Pro-tRNA(Pro) + 55 Ser-tRNA(Ser) + 22 Thr-tRNA(Thr) + 37 Asp-tRNA(Asp) + 26 s_0428 + 41 s_0748 → 2162 H+ + 1081 ADP + 2162 phosphate + 1081 GDP + 35 tRNA(Val), cytoplasmic + 34 tRNA(Ile), cytoplasmic + 56 tRNA(Leu), cytoplasmic + 11 tRNA(Trp), cytoplasmic + 10 tRNA(Met), cytoplasmic + 3 tRNA(Cys), cytoplasmic + 14 tRNA(His), cytoplasmic + 22 tRNA(Tyr), cytoplasmic + 21 tRNA(Ala), cytoplasmic + 26 tRNA(Asn), cytoplasmic + 23 tRNA(Gln), cytoplasmic + 24 tRNA(Gly), cytoplasmic + 34 tRNA(Lys), cytoplasmic + 18 tRNA(Phe), cytoplasmic + 28 tRNA(Pro), cytoplasmic + 55 tRNA(Ser), cytoplasmic + 22 tRNA(Thr), cytoplasmic + 37 tRNA(Asp), cytoplasmic + KLMA 50492 peptide + 26 s_1583 + 41 s_1591  (cytoplasm)

15903. r_KLMA_50493_peptide_translation
   913 ATP + 1826 H2O + 913 GTP + 34 Val-tRNA(Val) + 25 Ile-tRNA(Ile) + 38 Leu-tRNA(Leu) + 14 Met-tRNA(Met) + Cys-tRNA(Cys) + 3 His-tRNA(His) + 7 Tyr-tRNA(Tyr) + 65 Ala-tRNA(Ala) + 14 Asn-tRNA(Asn) + 8 Gln-tRNA(Gln) + 34 Gly-tRNA(Gly) + 34 Lys-tRNA(Lys) + 13 Phe-tRNA(Phe) + 31 Pro-tRNA(Pro) + 35 Ser-tRNA(Ser) + 27 Thr-tRNA(Thr) + 18 Asp-tRNA(Asp) + 23 s_0428 + 32 s_0748 → 1826 H+ + 913 ADP + 1826 phosphate + 913 GDP + 34 tRNA(Val), cytoplasmic + 25 tRNA(Ile), cytoplasmic + 38 tRNA(Leu), cytoplasmic + 14 tRNA(Met), cytoplasmic + tRNA(Cys), cytoplasmic + 3 tRNA(His), cytoplasmic + 7 tRNA(Tyr), cytoplasmic + 65 tRNA(Ala), cytoplasmic + 14 tRNA(Asn), cytoplasmic + 8 tRNA(Gln), cytoplasmic + 34 tRNA(Gly), cytoplasmic + 34 tRNA(Lys), cytoplasmic + 13 tRNA(Phe), cytoplasmic + 31 tRNA(Pro), cytoplasmic + 35 tRNA(Ser), cytoplasmic + 27 tRNA(Thr), cytoplasmic + 18 tRNA(Asp), cytoplasmic + KLMA 50493 peptide + 23 s_1583 + 32 s_1591  (cytoplasm)